A KEGG organism pathway
Organism: Methanosarcina sp. Kolksee (Prokaryotes > Archaea > Methanobacteriota > Methanosarcina)
Derived from the reference map by orthology, which does not show that the pathway is active here.

[Genes]
* MSKOL_0458: DNA mismatch repair protein MutS [K03555]
* MSKOL_3444: DNA mismatch repair protein [K07456]
* MSKOL_0457: DNA mismatch repair protein MutL [K03572]
* MSKOL_0422: Single-stranded-DNA-specific exonuclease RecJ [K07462; EC 3.1.-.-]
* MSKOL_1302: Phosphoesterase [K07462; EC 3.1.-.-]
* MSKOL_1305: Single-stranded-DNA-specific exonuclease RecJ [K07462; EC 3.1.-.-]
* MSKOL_3357: DNA polymerase sliding clamp protein PCNA [K04802]
* MSKOL_0048: Replication factor A (ssDNA-binding protein) [K07466]
* MSKOL_2483: ATP-dependent DNA ligase [K10747; EC 6.5.1.1, 6.5.1.6, 6.5.1.7]

This pathway is Mismatch repair - Methanosarcina sp. Kolksee.
KEGG pathway mek03430
Class: Genetic Information Processing > Replication and repair
